One subsystem of AGORA2 Escherichia coli P0298942 11, a genome-scale metabolic model of Escherichia coli P0298942 11, version 2.01: 577 reactions and 104 genes.

reaction | equation | compartment | EC | gene rule | PMID
Demand for ATP, Cytosolic | ATP + H2O → ADP + H+ + phosphate | cytosol | - | - | -
DNA replication | → DNA replication | cytosol | - | ECP029894211_RS19180 and unknown genes and (ECP029894211_RS01990 or ECP029894211_RS07215) and ECP029894211_RS15615 and ECP029894211_RS03680 and ECP029894211_RS06695 and ECP029894211_RS10330 and ECP029894211_RS19970 and ECP029894211_RS03170 and ECP029894211_RS03695 and ECP029894211_RS16460 and (ECP029894211_RS23590 or ECP029894211_RS20960 or ECP029894211_RS06535) and ECP029894211_RS02585 and ECP029894211_RS06740 and ECP029894211_RS11150 and unknown genes and ECP029894211_RS03685 and ECP029894211_RS21385 | -
Protein biosynthesis | → Protein biosynthesis | cytosol | - | ECP029894211_RS22625 and ECP029894211_RS05510 and ECP029894211_RS09400 and ECP029894211_RS06025 and ECP029894211_RS06540 and ECP029894211_RS17610 and ECP029894211_RS22605 and ECP029894211_RS22615 and ECP029894211_RS22635 and (ECP029894211_RS20870 or ECP029894211_RS22645) and ECP029894211_RS09415 and ECP029894211_RS22555 and ECP029894211_RS22655 and ECP029894211_RS02400 and ECP029894211_RS05735 and ECP029894211_RS13790 and ECP029894211_RS22560 and ECP029894211_RS22550 and ECP029894211_RS10390 and ECP029894211_RS14195 and ECP029894211_RS22580 and ECP029894211_RS04035 and ECP029894211_RS03675 and ECP029894211_RS22670 and ECP029894211_RS00890 and ECP029894211_RS0123880 and ECP029894211_RS01170 and ECP029894211_RS04425 and ECP029894211_RS22565 and ECP029894211_RS09850 and ECP029894211_RS22540 and ECP029894211_RS21460 and ECP029894211_RS0124025 and ECP029894211_RS22600 and ECP029894211_RS05920 and ECP029894211_RS19170 and unknown gene and ECP029894211_RS02395 and ECP029894211_RS22155 and ECP029894211_RS04430 and ECP029894211_RS22630 and ECP029894211_RS22545 and ECP029894211_RS05730 and ECP029894211_RS22620 and ECP029894211_RS22575 and ECP029894211_RS22700 and ECP029894211_RS01175 and ECP029894211_RS04040 and ECP029894211_RS22590 and unknown gene and ECP029894211_RS22595 and ECP029894211_RS02390 and ECP029894211_RS11715 and unknown gene and ECP029894211_RS13800 and ECP029894211_RS17420 and ECP029894211_RS21365 and ECP029894211_RS01180 and ECP029894211_RS22610 and ECP029894211_RS05505 and ECP029894211_RS22650 and ECP029894211_RS13795 and (ECP029894211_RS02580 or ECP029894211_RS20865) and ECP029894211_RS22570 and ECP029894211_RS01640 and ECP029894211_RS12995 and ECP029894211_RS16510 and ECP029894211_RS05925 and ECP029894211_RS05290 and ECP029894211_RS22585 and ECP029894211_RS13045 and ECP029894211_RS13780 and ECP029894211_RS09090 and ECP029894211_RS13785 and ECP029894211_RS22660 and ECP029894211_RS19700 and unknown gene | -
RNA transcription | → RNA transcription | cytosol | - | ECP029894211_RS22665 and ECP029894211_RS02380 and ECP029894211_RS06585 and ECP029894211_RS06530 and unknown gene and ECP029894211_RS02385 and ECP029894211_RS09575 and ECP029894211_RS06005 and unknown gene and ECP029894211_RS10690 and unknown gene and ECP029894211_RS09410 and ECP029894211_RS03670 | -
Boundary reactions, cytosol, leaves the system: 4-Hydroxy-benzyl alcohol; 5-deoxyribose; 5-Methylthio-D-ribose; S-Adenosyl-4-methylthio-2-oxobutanoate; glycolaldehyde; Hydroquinone; Sodium; Biotin; 5-Deoxyadenosine; glycine betaine; KDO(2)-lipid IV(A) with laurate; [ThiS protein].
Boundary reactions, cytosol, both ways: 4,5-dihydroxy-2,3-pentanedione; Produced biomass; Peptidoglycan polymer (n-1 subunits); 5,6-Dimethylbenzimidazole; Sulfur; Thiocarboxy-[ThiS protein].
Boundary reactions, extracellular space, both ways: 1,5-Diaminopentane; 1-hydroxy S-ibuprofen; 1-hydroxy S-ibuprofen-glucuronide; 1-OH-midazolam-glucuronide; 1-OH-midazolam; 2-Dehydro-3-deoxy-D-gluconate; 2-Demethylmenaquinone 8; 2-hydroxy-atorvastatin-acid / ortho-hydroxy-atorvastatin acid; 2-hydroxy-atorvastatin-acyl-glucuronide; 2-hydroxy-atorvastatin-lactone / ortho-hydroxy-atorvastatin lactone; 2-hydroxy-atorvastatin-lactone-glucuronide; 2-hydroxy-S-ibuprofen; 2-hydroxy S-ibuprofen-glucuronide; 2-Hydroxyphenylacetate; 2-Oxobutanoate; 2-Hydroxycarbamazepine; 2-Hydroxy Carbamazepine Glucuronide; 2-Hydroxymetronidazole; 2-Hydroxymetronidazole Glucuronide; (3,4-dihydroxyphenyl)acetate; L-dopa; 3-hydroxy S-ibuprofen; 3-hydroxy S-ibuprofen-glucuronide; 3-Hydroxyphenylacetate; 3-methoxy-acetaminophen; 3-Hydroxycarbamazepine; 3-Hydroxy Carbamazepine Glucuronide; 3-Hydroxydesloratadine; 3-Hydroxydesloratadine Glucuronide; 3-Hydroxy N-Desethylamiodarone (3-Hydroxy_MDEA) (M8); 3-Hydroxy N-Desethylamiodarone Glucuronide (3-Hydroxy_MDEA_Glc) (M15); 3-Hydroxymorphinan; 3-Hydroxymorphinan O-Glucuronide; 4-Aminobutanoate; 4-Aminobenzoate; 4-Dehydroxytempol; 4-Dehydroxytempol 1-O-Glucuronide; 4-OH-midazolam-glucuronide; 4-Hydroxydiclofenac; 4-Hydroxydiclofenac Glucuronide; 4-Hydroxybenzyl Ketoprofen; 4-Hydroxybenzyl Ketoprofen Glucuronide; 4-Hydroxy Levamisole (M1); 4-Hydroxy Levamisole Glucuronide; 4-Hydroxymethamphetamine; 4-Hydroxymethamphetamine Glucuronide; 4-Hydroxypropanolol; 4-Hydroxypropranolol Glucuronide; 4-Hydroxytriazolam; 4-Hydroxy Triazolam Glucuronide; 4-Hydroxyvoriconazole; 4-Hydroxyvoriconazole Glucuronide; 4-OH-midazolam; 5-Aminosalicylic Acid (Mesalamine); 5-Fluorouracil; 5-Methyltetrahydrofolate; 5-Hydroxy-Sulfapyridine; 5-Hydroxy-Sulfapyridine-O-Glucuronide; 5-hydroxy-fluvastatin; 5-hydroxy-fluvastatin-glucuronide; 6-beta-OH-gliclazide; 6-beta-OH-gliclazide-glucuronide; 6-hydroxy-fluvastatin; 6-hydroxy-fluvastatin-glucuronide; 7-Aminoclonazepam; 7-beta-OH-gliclazide; 7-beta-OH-gliclazide-glucuronide; 7-Dehydrochenodeoxycholate; 3alpha,12alpha-Dihydroxy-7-oxo-5beta-cholanate; 7-hydroxy-Efavirenz; 7-hydroxy-Efavirenz Glucuronide; 8,14-Dihydroxyefavirenz; 8,14-Dihydroxyefavirenz Glucuronide; 8-hydroxy-Efavirenz; 8-hydroxy-Efavirenz Glucuronide; chenodeoxycholate; L-cysteate(1-); N-Hydroxylated Phenacetin; N-Hydroxylated Phenacetin Glucuronide; R-6-Hydroxywarfarin; R-6-Hydroxywarfarin Glucuronate; R-7-Hydroxywarfarin; R-7-Hydroxy Warfarin Glucuronate; R-8-Hydroxywarfarin; R-8-Hydroxywarfarin Glucuronate; S-4-Hydroxywarfarin; S-4-Hydroxywarfarin Glucuronate; S-6-Hydroxywarfarin; S-6-Hydroxywarfarin Glucuronate; Acetate; N-Acetyl-5-Aminosalicylic Acid; Acetyl 4-Aminobenzoylglycine; Acetyl 4-Aminobenzoylglycine Glucuronide; Acetoacetate; Acetaldehyde; N-acetyl-D-glucosamine; N-Acetylisoniazid; acetaminophen/ paracetamol; Acetaminophen Glucuronide; Acetaminophen glucuronide; Adenosine; Adenosylcobalamin; 2-Oxoglutarate; D-alanine; L-alanine; L-alanyl-L-aspartate; L-alanyl-L-glutamine; L-alanyl-L-glutamate; L-alanylglycine; L-alanyl-L-histidine; L-alanyl-L-leucine; L-alanyl-L-threonine; Allantoin; 4-Hydroxyalprazolam; 4-Hydroxyalprazolam Glucuronide; Alpha-Hydroxyalprazolam; Alpha-Hydroxyalprazolam Glucuronide; Desmethylalfentanil (AM14); Desmethylalfentanil Glucuronide (AM14 Glucuronide); AM1c (cyclosporine); AM1c-glucuronide (cyclosporine); N-(4-Hydroxyphenyl)Propanamide (AM5); N-(4-Hydroxyphenyl)Propanamide Glucuronide (AM5 Glucuronide); Desmethylnoralfentanil (AM6); Desmethylnoralfentanil Glucuronide (AM6 Glucuronide); Amiodarone; Carboxylamiodarone (M12); Carboxylamiodarone Glucuronide (M19); Amiodarone Glucuronide (M16); 4-Aminobenzoylglycine; 4-Aminobenzoylglycine Glucuronide; Oxidation Product Of M3 M6; Amantadine M6 Glucuronide; 7-Amino Nitrozepam; L-arabinose; Arbutin; L-arginine; L-asparagine; arsenite; arsenate; L-aspartate; atorvastatin-acid; atorvastatin-acyl-glucuronide / G2; atorvastatin-ether-glucuronide -G1; atorvastatin-lactone; atorvastatin-lactone-ether-glucuronide / G3; (Bis-(P-Hydroxyphenyl)-Pyridyl-2-Methane; Bis-(P-Hydroxy-Phenyl)-Pyridyl-2-Methane Glucuronide; BILR 355; BILR M10.
Boundary reactions, extracellular space, both ways: BILR M12; BILR M14; BILR M15; BILR M16; BILR M7; Bosentan; Bosentan Glucuronide; Biotin; Butyrate; butanesulfonate; benzoate; Benzoic Acid Glucuronide; Benzamide; calcium(2+); S-carboxy ibuprofen; S-carboxy ibuprofen glucuronide; Cob(I)alamin; Cob(II)alamin; Carbamazepine; Carbamazepine Glucuronide; Cadmium; CD6168; CD6168 Glucuronide; L-cysteinylglycine; Chloramphenicol; Chloramphenicol 3-Glucuronide; Choline; Cholate; Citrate; Chloride; Celecoxib; Carboxycelecoxib; Carboxycelecoxib Glucuronide; Celecoxib Glucuronide; Clopidogrel Carboxylic Acid; Clopidogrel Acyl-Beta-D-Glucuronide; Carbon dioxide; Co2+; L-Carnitine; cerivastatin-M1; cerivastatin-M23; cytosine; crotonobetaine; Cu2+; cerivastatin-M1-glucuronide; cerivastatin-M23-glucuronide; Cyanate; Cytidine; Clonazepam; Deaminated Amiodarone (M5); Deaminated Amiodarone Glucuronide (M14); 2-deoxyadenosine; Diclofenac; Diclofenac Acyl Glucuronide; Deoxycytidine; Di-N-Desethylamiodarone (DDEA); Di-N-Desethylamiodarone Glucuronide Conjugate (DDEA_Glc); Desmethylastemizole; Desmethylastemozole Glucuronide; Gemcitabine; 2,2-Difluorodeoxyuridine; Deoxyguanosine; 2,3-dihydroxicinnamic acid; 3-(2,3-Dihydroxyphenyl)propanoate; Digoxin; Digoxin 16-Glucuronide; Deoxyinosine; Deleobuvir; Deleobuvir Glucuronide; Dimethylamine; Dimethyl sulfide; Dimethyl sulfoxide; 5-O-Desmethyl Donepezil; 6-O-Desmethyldonepezil; Donepezil Metabolite M11; Donepezil Metabolite M12; Donepezil Metabolite M13; Donepezil Metabolite M14; Donepezil Metabolite M9; Etravarine Dihydroxylated (M4, M5, M6); Etravarine Dihydroxylated Glucuronide; Dihydroxyvoriconazole; Dihydroxyvoriconazole Glucuronide; Dopamine; 2-deoxy-D-ribose; Deoxyuridine; Dextrorphan; Dextrorphan O-Glucuronide; Efavirenz; Efavirenz Glucuronide; Eltrombopag; Eltrombopag Glucuronide (M2); Eltrombopag M3 (Glucuronide Conjugate); Eltrombopag M4 (Glucuronide Conjugate); Estradiol c; 17beta-estradiol 3-glucosiduronic acid; Estriol c; 16-Glucuronide-estriol; Estrone cytosol; estrone 3-glucosiduronic acid; Ethanolamine; ethanesulfonate; Ethanol; Ezetimibe; Ezetimibe Glucuronide; formaldehyde; 5-Fluorocytosine; Fe2+; Fe3+; Ferrichrome; Folate; Formate; D-Fructose; D-Fructuronate; L-Fucose 1-phosphate; Fumarate; fluvastatin; fluvstatin-glucuronide; des-isopropyl-dihydro-fluvastatin-tetranor; des-isopropyl-dihydro-fluvastatin-tetranor-glucuronide; D-Glucose 6-phosphate; D-Galactose; D-Galactarate; D-Galactonate; galactitol; D-Galacturonate; D-Glucosamine; gamma-butyrobetaine; glucuronide-conjugate of 3-methoxy-acetaminophen; D-glucose; D-gluconate; D-glucarate(2-); D-glucuronate; L-glutamine; Galantamine; Galantamine Glucuronide; L-glutamate; Glycine; Glycyl-L-asparagine; Glycyl-L-aspartate; glycine betaine; Glycerol; Glycerol 3-phosphate; glycolate; Gly-Cys; Glycyl-L-glutamine; Glycyl-L-glutamate; Glycylleucine; Glycyl-L-methionine; Glycylphenylalanine.
Boundary reactions, extracellular space, both ways: Glycylproline; Glycyl-L-tyrosine; Gemfibrozil; Gemfibrozil 1-O-Beta-Glucuronide; Gemfibrozil M1 (4-Ring Hydroxylated Metabolite); Gemfibrozil M2 (Benzyl Alcohol Metabolite); Gemfibrozil M3 (Benzoic Acid Metabolite); M3 Glucuronide; M2 Glucuronide; M1 Glucuronide; Guanosine; glucuronide-thiomethyl-acetaminophen conjugate; proton; Hydrogen; Water; Hexadecanoate (n-C16:0); hexanesulfonate; Hg2+; L-histidine; Hesperetin; Hesperetin 3,7-Diglucuronide; Hesperetin 3-O-Glucuronide (Aglycone Of Hesperidin); Hesperetin 3-O-Sulfate; Hesperetin 3-O-Glucuronide 7-Sulfate; Hesperetin 7-O-Glucuronide (Aglycone Of Hesperidin); Hesperetin 7-O-Sulfate; Hesperetin 7-O-Glucuronide 3-Sulfate; Hypoxanthine; ibuprofen-S; ibuprofen acyl glucuronide; L-Idonate; L-isoleucine; Indomethacin; Indomethacin Glucuronide; indole-3-acetate; Indole; Inosine; Indinavir; Indanyl Glucuronide M1; Isethionic acid; Isoniazid; Isosorbide 5-Mononitrate; Isosorbide 5-Mononitrate 2-Beta-D-Glucuronide; potassium; Ketoprofen (2-(3-Benzoylphenyl)Propionic Acid); Ketoprofen Glucuronide; D-lactate; L-lactate; Lactulose; Lactose; L-leucine; Losartan-E3174/ losartan-M6; Losartan; Losartan-N1-glucuronide; Losartan-M4 (glucuronide derivative); Losartan-N2-glucuronide / Losartan-M7; L-lysine; L-malate; Maltose; Maltohexaose; maltotriose; D-Mannose; D-Mannose 6-phosphate; mannotriose (beta-1,4); Midazolam; Midazolam Glucuronide; Midazolam-Glucuronide; Melibiose; methanol; D-Methionine; L-methionine; L-methionyl-L-alanine; L-methionine-R-sulfoxide; L-Methionine Sulfoxide; magnesium; Misonidazole; Misonidazole Glucuronide; Mn2+; D-Mannitol; 3-(n-Morpholino)Propanesulfonic Acid; Menaquinone 7; Menaquinone 8; Morphine; Morphine 3-Glucuronide; Morphine 6-Glucuronide; methanesulfonate; Metronidazole; Metronidazole Beta-D-Glucuronide; Sodium; Nicotinate; Nicotinamide; Nitrosochloramphenicol; Ammonium; NMN; Nitrite; Nitrate; Nisoldipine (M5); Nisoldipine (M5) Glucuronide; Norverapamil; Norverapamil Glucuronide; Nitrazepam, Benzalin, Neozepam; O2; octadecanoate (n-C18:0); O-Desmethylepigalantamine; O-Desmethylepigalantamine Glucuronide; O-Desmethylgalantamine; O-Desmethylgalantamine Glucuronide; Etravarine Monohydroxylated (M1, M2, M3); Etravarine Monohydroxylated Glucuronide (M7); P-Hydroxyphenobarbital; Phenobarbital O-Glucuronide; Ornithine; phenylacetate; Lead; p-Cresol; L-phenylalanine; Protoheme; p-hydroxyphenylpropionic acid; 3-(3-Hydroxyphenyl)Propionate Glucuronide; Phenacetin Glucuronide; hydrogenphosphate; Pimelate; (R)-Pantothenate; Propionate; Diphosphate; Phenylpropanoate; L-proline; Probenecid; Probenecid Acyl Beta-D-Glucuronide; Prontosil; Prontosil Glucuronide; Propranolol; Propranolol Glucuronide; Paroxetine Mi; Paroxetine Mii; Paroxetine Mii Glucuronide; Paroxetine Mi Glucuronide; Putrescine; pitavastatin; pitavastatin-glucuronide; pravastatin; pravastatin glucuronide; Pyridoxamine; Pyridoxal; Pyridoxine; Ubiquinone-8; R406; Lactam N-Glucuronide Of R406; R529; Glucuronide R529.
Boundary reactions, extracellular space, both ways: R788 (Fostamatinib); Regorafenib; regorafenib-N-ß-glucuronide; Repaglinide; Repaglinide Acyl-Beta-D-Glucuronide; D-ribose; Riboflavin; L-Rhamnose; SKF 104557 (N-Despropyl Ropinirole); SKF 104557 Carbamyl Glucuronide; SKF 96990; SKF 96990 Glucuronide; Hydroxy Ropinirole; SKF 89124 Glucuronide; rosuvastatin; rosuvastatin-glucuronide; Salicin; Sb-611855 (Intermediate Of M3); Sb_Y (Intermediate Of M4); D-glucitol; SCH 488128; SCH 57871; SCH 57871 Glucuronide; selenate; selenite; D-serine; L-serine; Nw 1689 (N-Dealkylated Safinamide); Nw 1689 Acyl Glucuronide; Sulfathiazole; Sulfathiazole Glucuronide; Siroheme; simvastatin-acyl-glucuronide; 2-Sulfamoylacetylphenol; 2-Sulfamoylacetylphenol Glucuronide; simvastatin dihydroxy acid form; SN-38; SN38 glucuronide; sulfate; Spermidine; Sulfinpyrazone; Sulfinpyrazone Glucuronide; Sulfinpyrazone Sulfone; Sulfinpyrazone Sulfone Glucuronide; Sitagliptin; Sitagliptin M3 (Ether Glucuronide Conjugate Of A Hydroxylated Derivative); Sitagliptin M4 (N-Carbomyl Glucuronide Conjugate); Succinate; Sucrose; sulfoacetate; D-Tagaturonate; N-(2-Methyl-3-Chlorophenyl)-Anthranilic Acid; Taurine; Troglitazone; Troglitazone Glucuronide; 5,6,7,8-Tetrahydrofolate; Thiamin; L-threonine; thiomethyl-sulphoxide-conjugate-acetaminophen; Thymidine; Tolfenamic Acid; Tolfenamic Acid 1A; Tolfenamic Acid 1B; Tolfenamic Acid 1X; Tolfenamic Acid 2; Tolfenamic Acid 2A; Tolfenamic Acid 3; Tolfenamic Acid 4; N-(2-Hydroxymethyl-3-Chlorophenyl)-Anthranilic Acid; N-(2-Hydroxymethyl-3-Chloro-4-Hydroxyphenyl)-Anthranilic Acid; N-(2-Formyl-3-Chlorophenyl) Anthranilic Acid; N-(2-Methyl-3- Chloro-4-Hydroxyphenyl)-Anthranilic Acid; Tolfenamic Acid M4A; N-(2-Methyl-3-Chloro-5-Hydroxyphenyl)-Anthranilic Acid; Tolfenamic Acid M5A; Tolfenamic Acid M5B; N-(2-Carboxy-3-Chlorophenyl)-Anthranilic Acid; N-(2-Methyl-3-Chloro-4-Metoxyphenyl)-Anthranilic Acid; Telmisartan; Telmisartan Glucuronide; trimethylamine; thiomethyl-conjugate-acetaminophen; Trimethylamine N-oxide; Tolcapone; Tolcapone N-Acetyl Amino Metabolite; Tolcapone N-Acetyl Amino Glucuronide; Tolcapone Amine Derivative; Tolcapone Amine Glucuronide; Tolcapone 3-Beta-D-Glucuronide; Tempol 1-O-Glucuronide And 4-O-Glucoside; Tempol 4-O-Glucoside; Tempol 4-O-Glucuronide; Tempol Hydroxylamine; Trehalose; L-tryptophan; thiomethyl-sulphoxide-acetaminophen-glucuronide; thiosulfate(2-); tetradecanoate (n-C14:0); L-tyrosine; uracil; Uridine; L-valine; Xanthine; aldehydo-D-xylose; Zinc.

Subsystem: Exchange/demand reaction